Streptomycin biosynthesis in Bifidobacterium longum
Subsystem of Bifidobacterium_longum_MODEL (pavan-kumar-s/community_modelling), a genome-scale metabolic model of Bifidobacterium longum. It holds 6 reactions and 8 genes.
The model file names no subsystems; reactions are grouped by the subsystem or pathway that their identifiers have in BiGG, VMH, KEGG or MetaCyc, so a group may be only a fragment of its pathway.

1. ATP:D-glucose 6-phosphotransferase, EC 2.7.1.2, 2.7.1.1
   ATP + D-Glucose <=> ADP + H+ + D-glucose-6-phosphate  (cytosol)
   Genes: Bifidobacterium_longum.CDS.1478

2. dTTP:alpha-D-glucose-1-phosphate thymidylyltransferase, EC 2.7.7.24
   Glucose-1-phosphate + TTP => PPi + dTDPglucose  (cytosol)
   Genes: Bifidobacterium_longum.CDS.20 and Bifidobacterium_longum.CDS.1703

3. dTDPglucose 4,6-hydro-lyase, EC 4.2.1.46
   dTDPglucose => H2O + dTDP-4-oxo-6-deoxy-D-glucose  (cytosol)
   Genes: Bifidobacterium_longum.CDS.1705 and Bifidobacterium_longum.CDS.17

4. dTDP-4-dehydro-6-deoxy-D-glucose 3,5-epimerase, EC 5.1.3.13
   dTDP-4-oxo-6-deoxy-D-glucose <=> dTDP-4-oxo-L-rhamnose  (cytosol)
   Genes: Bifidobacterium_longum.CDS.1704 and Bifidobacterium_longum.CDS.19

5. dTDP-6-deoxy-L-mannose:NADP+ 4-oxidoreductase, EC 1.1.1.133
   NADP + dTDP-rhamnose <=> NADPH + H+ + dTDP-4-oxo-L-rhamnose  (cytosol)
   Genes: Bifidobacterium_longum.CDS.1704 and Bifidobacterium_longum.CDS.19

6. 1D-myo-Inositol 3-phosphate phosphohydrolase, EC 3.1.3.25
   H2O + Inositol 3-phosphate => Phosphate + L-Inositol  (cytosol)
   Genes: Bifidobacterium_longum.CDS.1364